One subsystem of 1234380.3 (emmamglass/PATHGENN), a genome-scale metabolic model of Cutibacterium acnes C1: 29 reactions and 59 genes.
The model file names no subsystems; reactions are grouped by the subsystem or pathway that their identifiers have in BiGG, VMH, KEGG or MetaCyc, so a group may be only a fragment of its pathway.
The model names genes by KEGG entries, such as noz:DMB37_07705. These are probably homologs, not this organism's own genes.

reaction | equation | compartment | EC | gene rule | PMID
2-Phospho-D-glycerate 2,3-phosphomutase | 3-Phosphoglycerate <-> 2-Phospho-D-glycerate | cytosol | 5.4.2.1, 5.4.2.11, 5.4.2.12 | noz:DMB37_07705 or paw:PAZ_c04290 or eic:NT01EI_0625 or pac:PPA0364 or pav:TIA2EST22_04075 | -
14-3-2-protein | 2-Phospho-D-glycerate <-> H2O + Phosphoenolpyruvate | cytosol | 4.2.1.11 | pac:PPA0545 or arx:ARZXY2_4352 | -
ATP:pyruvate 2-O-phosphotransferase | ADP + Phosphoenolpyruvate + H+ <-> ATP + Pyruvate | cytosol | 2.7.1.40 | paz:TIA2EST2_03810 | -
pyruvate synthase | CoA + Pyruvate + 2 Oxidizedferredoxin <-> Acetyl-CoA + 2 Reducedferredoxin + CO2 + H+ | cytosol | 1.2.7.-, 1.2.7.1 | pacc:PAC1_09725 or pacc:PAC1_00860 or pav:TIA2EST22_09315 | -
DIHYDLIPACETRANS-RXN | Acetyl-CoA + Dihydrolipoamide <-> CoA + S-Acetyldihydrolipoamide | cytosol | 2.3.1.12 | pak:HMPREF0675_5143 | -
2-(alpha-Hydroxyethyl)thiamine diphosphate:lipoamide | Lipoamide + 2-Hydroxyethyl-ThPP <-> TPP + S-Acetyldihydrolipoamide | cytosol | 1.2.4.1 | pak:HMPREF0675_5145 or pak:HMPREF0675_5144 or pacc:PAC1_05210 | -
pyruvate dehydrogenase E1 component alpha subunit | Pyruvate + TPP + H+ -> 2-Hydroxyethyl-ThPP + CO2 | cytosol | 1.2.4.1, 2.2.1.6, 4.1.1.1 | pak:HMPREF0675_5145 or pav:TIA2EST22_06855 or pak:HMPREF0675_5144 or prl:BCB70_03490 or pacc:PAC1_05210 | -
(S)-Lactate:NAD+ oxidoreductase | L-Lactate + NAD <-> NADH + Pyruvate + H+ | cytosol | 1.1.1.27 | pac:PPA0012 or pac:PPA1952 or pacc:PAC1_04695 | -
Enzyme N6-(Dihydrolipoyl)Lysine:Nad+ Oxidoreductase; Dihydrolipoyl Dehydrogenase | Dihydrolipoamide-E + NAD <-> Enzyme N6-(lipoyl)lysine + NADH + H+ | cytosol | 1.8.1.4 | pax:TIA2EST36_06080 or dru:Desru_3401 or mac:MA_1652 | -
ALCOHOL-DEHYDROG-RXN | Ethanol + NAD <-> Acetaldehyde + NADH + H+ | cytosol | 1.1.1.1, 1.1.1.71 | reh:H16_B1699 or msg:MSMEI_6651 or bul:BW21_1944 or lbi:LEPBI_I3293 or wei:EQG49_11970 or pac:PPA0539 | -
Aldehyde Dehydrogenase, Putative (Aldh) | H2O + NAD + Acetaldehyde <-> NADH + Acetate + 2 H+ | cytosol | 1.2.1.3, 1.2.1.5 | sld:T261_0279 | -
Acetyl-Coa Synthetase | ATP + CoA + Acetate -> PPi + AMP + Acetyl-CoA + H+ | cytosol | 6.2.1.1 | acij:JS278_01937 or msv:Mesil_1587 or paw:PAZ_c09470 or pra:PALO_06515 | -
Aldose 1-epimerase | D-Glucose <-> beta-D-Glucose | cytosol | 5.1.3.3 | pacc:PAC1_05330 | -
Glucokinase | ATP + beta-D-Glucose <-> ADP + H+ + beta-D-Glucose 6-phosphate | cytosol | 2.7.1.1, 2.7.1.2 | lim:L103DPR2_00083 or pak:HMPREF0675_3791 or thep:DYI95_002285 or saca:FFV09_06115 | -
Glucose-6-Phosphate Isomerase | D-glucose-6-phosphate <-> beta-D-Glucose 6-phosphate | cytosol | 5.1.3.15, 5.3.1.9 | ace:Acel_0467 or pak:HMPREF0675_5117 or pak:HMPREF0675_5192 | -
Glucose-6-Phosphate Isomerase | beta-D-Glucose 6-phosphate <-> D-fructose-6-phosphate | cytosol | 5.3.1.9 | ace:Acel_0467 or pak:HMPREF0675_5192 | -
Salicin 6-phosphate glucohydrolase | Salicin-6P + H2O <-> Saligenin + beta-D-Glucose 6-phosphate | cytosol | 3.2.1.86 | pav:TIA2EST22_05690 or pak:HMPREF0675_3061 | -
Arbutin 6-phosphate glucohydrolase | Arbutin-6P + H2O <-> Quinol + beta-D-Glucose 6-phosphate | cytosol | 3.2.1.86 | pav:TIA2EST22_05690 or pak:HMPREF0675_3061 | -
Phosphoglucomutase | Glucose-1-phosphate <-> D-glucose-6-phosphate | cytosol | 5.4.2.2, 5.4.2.5 | salx:SALLE_v1c03860 or glo:Glov_1605 or pac:PPA1105 | -
Protein-N(pai)-phosphohistidine:sugar N(pai)-phosphotransferase | Protein N-pros-phosphohistidine + ALPHA-D-GLUCOSE <-> Protein histidine + 6-O-phosphonato-alpha-D-glucopyranose | cytosol | 2.7.1.69 | pak:HMPREF0675_3339 or pac:PPA0679 or pak:HMPREF0675_3340 | -
Protein-N(pai)-phosphohistidine:sugar N(pai)-phosphotransferase | Salicin + Protein N-pros-phosphohistidine <-> Salicin-6P + Protein histidine | cytosol | 2.7.1.69 | pak:HMPREF0675_3339 or pac:PPA0679 | -
Protein-N(pai)-phosphohistidine:sugar N(pai)-phosphotransferase | Ursin + Protein N-pros-phosphohistidine <-> Arbutin-6P + Protein histidine | cytosol | 2.7.1.69 | pak:HMPREF0675_3339 or pac:PPA0679 | -
RXN-6182 | 6-O-phosphonato-alpha-D-glucopyranose <-> 6-O-phosphonato-beta-D-fructofuranose | cytosol | 5.3.1.9 | ace:Acel_0467 or pak:HMPREF0675_5192 | -
6-phosphofructokinase | ATP + 6-O-phosphonato-beta-D-fructofuranose <-> ADP + H+ + 1,6-di-O-phosphonato-beta-D-fructofuranose | cytosol | 2.7.1.11 | pak:HMPREF0675_5342 or pacc:PAC1_00775 or pcn:TIB1ST10_00465 | -
1,6-Diphosphofructose aldolase | 1,6-di-O-phosphonato-beta-D-fructofuranose <-> Glycerone-phosphate + Glyceraldehyde3-phosphate | cytosol | 4.1.2.13 | pacc:PAC1_10325 or pacc:PAC1_10265 | -
Triosephosphate Isomerase | Glyceraldehyde3-phosphate <-> Glycerone-phosphate | cytosol | 5.3.1.1 | pak:HMPREF0675_3883 or salr:FQU85_08820 | -
3-phosphoglyceraldehyde dehydrogenase | NAD + Phosphate + Glyceraldehyde3-phosphate <-> NADH + H+ + 1,3-Bisphospho-D-glycerate | cytosol | 1.2.1.12, 1.2.1.59 | pak:HMPREF0675_3881 | -
3-PGK | ATP + 3-Phosphoglycerate <-> 1,3-Bisphospho-D-glycerate + ADP | cytosol | 2.7.2.3 | pacc:PAC1_04375 | -
ATP:alpha-D-glucose 6-phosphotransferase | ATP + ALPHA-D-GLUCOSE <-> ADP + H+ + 6-O-phosphonato-alpha-D-glucopyranose | cytosol | 2.7.1.1, 2.7.1.2 | lim:L103DPR2_00083 or pak:HMPREF0675_3791 or thep:DYI95_002285 or saca:FFV09_06115 | -

Genes: noz:DMB37_07705, paw:PAZ_c04290, eic:NT01EI_0625, pac:PPA0364, pav:TIA2EST22_04075, pacc:PAC1_09725, pacc:PAC1_00860, pav:TIA2EST22_09315, pacc:PAC1_10325, pacc:PAC1_10265, pax:TIA2EST36_06080, dru:Desru_3401, mac:MA_1652, reh:H16_B1699, msg:MSMEI_6651, bul:BW21_1944, lbi:LEPBI_I3293, wei:EQG49_11970, pac:PPA0539, ace:Acel_0467, pak:HMPREF0675_5117, pak:HMPREF0675_5192, pacc:PAC1_05330, acij:JS278_01937, msv:Mesil_1587, paw:PAZ_c09470, pra:PALO_06515, salx:SALLE_v1c03860, glo:Glov_1605, pac:PPA1105, pak:HMPREF0675_3339, pac:PPA0679, pak:HMPREF0675_3340, pak:HMPREF0675_3883, salr:FQU85_08820, pak:HMPREF0675_5342, pacc:PAC1_00775, pcn:TIB1ST10_00465, pacc:PAC1_04375, pak:HMPREF0675_5145, pav:TIA2EST22_06855, pak:HMPREF0675_5144, prl:BCB70_03490, pacc:PAC1_05210, pak:HMPREF0675_3881, paz:TIA2EST2_03810, sld:T261_0279, pac:PPA0012, pac:PPA1952, pacc:PAC1_04695, pav:TIA2EST22_05690, pak:HMPREF0675_3061, lim:L103DPR2_00083, pak:HMPREF0675_3791, thep:DYI95_002285, saca:FFV09_06115, pac:PPA0545, arx:ARZXY2_4352, pak:HMPREF0675_5143

Subsystem: Glycolysis / Gluconeogenesis